Organism: Homo sapiens
Category: Metabolite Pathway / Metabolic

Description:
A triglyceride (TG, triacylglycerol, TAG, or triacylglyceride) is an ester derived from glycerol and three fatty acids. Triglycerides are the main constituents of body fat in humans and other animals, as well as vegetable fat. They are also present in the blood to enable the bidirectional transference of adipose fat and blood glucose from the liver, and are a major component of human skin oils. (Wikipedia) De novo biosynthesis of triglycerides is also known as the phosphatidic acid pathway, and it is mainly associated with the liver and adipose tissue. All membrane-localized enzymes are coloured dark green in the image. First, dihydroxyacetone phosphate (or glycerone phosphate) from glycolysis is used by the cytosolic enzyme glycerol-3-phosphate dehydrogenase [NAD(+)] to synthesize sn-glycerol 3-phosphate. Second, the mitochondrial outer membrane enzyme glycerol-3-phosphate acyltransferase esterifies an acyl-group to the sn-1 position of sn-glycerol 3-phosphate to form 1-acyl-sn-glycerol 3-phosphate (lysophosphatidic acid or LPA). The next three steps are localized to the endoplasmic reticulum membrane. The enzyme 1-acyl-sn-glycerol-3-phosphate acyltransferase converts LPA into phosphatidic acid (1,2-diacyl-sn-glycerol 3-phosphate) by esterifying an acyl-group to the sn-2 position of the glycerol backbone. Next, magnesium-dependent phosphatidate phosphatase catalyzes the conversion of phosphatidic acid into diacylglycerol. Last, the enzyme diacylglycerol O-acyltransferase synthesizes triacylglycerol from diacylglycerol and a fatty acyl-CoA.

Proteins:
Glycerol-3-phosphate acyltransferase 1, mitochondrial (GPAM, Q9HCL2); Glycerol-3-phosphate dehydrogenase [NAD(+)], cytoplasmic (GPD1, P21695); 1-acyl-sn-glycerol-3-phosphate acyltransferase alpha (AGPAT1, Q99943); Diacylglycerol O-acyltransferase 1 (DGAT1, O75907); Phosphatidate phosphatase LPIN1 (LPIN1, Q14693)

Metabolites:
Coenzyme A; DG(24:0/15:0/0:0); Dihydroxyacetone phosphate; Glycerol 3-phosphate; Hydrogen Ion; LPA(24:0/0:0); NAD; NADH; Nervonoyl-CoA; PA(24:0/15:0); Pentadecanoyl-CoA; Phosphate; TG(24:0/15:0/24:1(15Z)); Tetracosanoyl-CoA; Water

Reactions:
1. NADH + Dihydroxyacetone phosphate + Hydrogen Ion => NAD + Glycerol 3-phosphate; enzyme: Glycerol-3-phosphate dehydrogenase [NAD(+)], cytoplasmic (GPD1)
2. Tetracosanoyl-CoA + Glycerol 3-phosphate => Coenzyme A + LPA(24:0/0:0); enzyme: Glycerol-3-phosphate acyltransferase 1, mitochondrial (GPAM)
3. Pentadecanoyl-CoA + LPA(24:0/0:0) => Coenzyme A + PA(24:0/15:0); enzyme: 1-acyl-sn-glycerol-3-phosphate acyltransferase alpha (AGPAT1)
4. Water + PA(24:0/15:0) => Phosphate + DG(24:0/15:0/0:0); enzyme: Phosphatidate phosphatase LPIN1 (LPIN1)
5. Nervonoyl-CoA + DG(24:0/15:0/0:0) => Coenzyme A + TG(24:0/15:0/24:1(15Z)); enzyme: Diacylglycerol O-acyltransferase 1 (DGAT1)

Linked pathways:
Glycolysis via Dihydroxyacetone phosphate

References:
PMID 18238778, PMID 21873652, PMID 16214399, PMID 8944226, PMID 24549054, PMID 7772607, PMID 14702039, PMID 17974005

Pathway: De Novo Triacylglycerol Biosynthesis TG(24:0/15:0/24:1(15Z)) (SMP0020101, PW020976)